One subsystem of Path2Models BMID000000142715, a genome-scale metabolic model of Desulfitobacterium dehalogenans (strain ATCC 51507 / DSM 9161 / JW/IU-DC1): 31 reactions and 30 genes.
The model assigns no subsystems; reactions are grouped by the KEGG pathway of their KEGG reaction, so a group may be only a fragment of its pathway. Arrows are two-way because the pipeline did not curate directions.

1. ATP:L-aspartate 4-phosphotransferase, EC 2.7.2.4
   ATP + L-aspartate(1-) <-> 4-phosphonato-L-aspartic acid(2-) + ADP  (intracellular)
   Genes: Desde_2711 or Desde_3066
   KEGG R00480

2. L-Aspartate-4-semialdehyde:NADP+ oxidoreductase (phosphorylating), EC 1.2.1.11
   H(+) + 4-phosphonato-L-aspartic acid(2-) + NADPH <-> L-aspartate 4-semialdehyde + NADP(+) + phosphate  (intracellular)
   Genes: Desde_3067
   KEGG R02291

3. L-Homoserine:NAD+ oxidoreductase, EC 1.1.1.3
   H(+) + NADH(2-) + L-aspartate 4-semialdehyde <-> L-homoserine zwitterion + NAD(+)  (intracellular)
   Genes: Desde_1970
   KEGG R01773

4. L-homoserine:NADP+ oxidoreductase, EC 1.1.1.3
   H(+) + L-aspartate 4-semialdehyde + NADPH <-> L-homoserine zwitterion + NADP(+)  (intracellular)
   Genes: Desde_1970
   KEGG R01775

5. Succinyl-CoA:L-homoserine O-succinyltransferase, EC 2.3.1.46
   CoA + O-succinyl-L-homoserinate(1-) <-> L-homoserine zwitterion + succinyl-CoA(5-)  (intracellular)
   Genes: Desde_3934
   KEGG R01777

6. 5-Methylthio-5-deoxy-D-ribose-1-phosphate ketol-isomerase, EC 5.3.1.23
   S-methyl-5-thio-alpha-D-ribose 1-phosphate(2-) <-> S-methyl-5-thio-D-ribulose 1-phosphate(2-)  (intracellular)
   Genes: Desde_3250
   KEGG R04420

7. S-methyl-5'-thioadenosine:phosphate S-methyl-5-thio-alpha-D-ribosyl-transferase, EC 2.4.2.28
   adenine + S-methyl-5-thio-alpha-D-ribose 1-phosphate(2-) <-> 5'-S-methyl-5'-thioadenosine + phosphate  (intracellular)
   Genes: Desde_3251
   KEGG R01402

8. S-adenosylmethioninamine:putrescine 3-aminopropyltransferase, EC 2.5.1.16
   H(+) + spermidine(3+) + 5'-S-methyl-5'-thioadenosine <-> putrescine + S-adenosylmethioninaminium  (intracellular)
   Genes: Desde_0164 or Desde_0981
   KEGG R01920

9. S-adenosyl-L-methionine carboxy-lyase [(5-deoxy-5-adenosyl)(3-aminopropyl)methylsulfonium-forming], EC 4.1.1.50
   H(+) + S-adenosyl-L-methionine <-> CO(2) + S-adenosylmethioninaminium  (intracellular)
   Genes: Desde_1160 or Desde_2811
   KEGG R00178

10. S-adenosylmethioninamine:spermidine 3-aminopropyltransferase, EC 2.5.1.16, 2.5.1.22
   H(+) + 5'-S-methyl-5'-thioadenosine + spermine(4+) <-> spermidine(3+) + S-adenosylmethioninaminium  (intracellular)
   Genes: Desde_0164 or Desde_0981
   KEGG R02869

11. L-cystathionine L-homocysteine-lyase (deaminating; pyruvate-forming), EC 4.4.1.8
   H2O + L-cystathionine dizwitterion <-> homocysteine zwitterion + NH4(+) + pyruvate  (intracellular)
   Genes: Desde_3592
   KEGG R01286

12. 5-Methyltetrahydrofolate:L-homocysteine S-methyltransferase, EC 2.1.1.13, 2.1.1.14
   L-methionine zwitterion + (6S)-5,6,7,8-tetrahydrofolate <-> homocysteine zwitterion + 5-methyltetrahydrofolate(2-)  (intracellular)
   Genes: Desde_0573 or Desde_0707 or Desde_2049 or Desde_3331
   KEGG R00946

13. S-Adenosyl-L-homocysteine hydrolase, EC 3.3.1.1
   S-adenosyl-L-homocysteine + H2O <-> homocysteine zwitterion + adenosine  (intracellular)
   Genes: Desde_2517 or Desde_3829
   KEGG R00192

14. O-acetyl-L-homoserine:hydrogen sulfide S-(3-amino-3-carboxypropyl)transferase, EC 2.5.1.49, 4.2.99.10, 4.2.99.8
   O-acetyl-L-homoserine zwitterion + hydrogen sulfide <-> homocysteine zwitterion + acetate  (intracellular)
   Genes: Desde_1033
   KEGG R01287

15. O3-acetyl-L-serine:hydrogen-sulfide 2-amino-2-carboxyethyltransferase, EC 2.5.1.47, 2.5.1.49, 2.5.1.65, 4.2.99.8
   acetate + L-cysteine zwitterion <-> O-acetyl-L-serine zwitterion + hydrogen sulfide  (intracellular)
   Genes: Desde_1037
   KEGG R00897

16. acetyl-CoA:L-serine O-acetyltransferase, EC 2.3.1.30
   CoA + O-acetyl-L-serine zwitterion <-> acetyl-CoA(4-) + L-serine  (intracellular)
   Genes: Desde_0400
   KEGG R00586

17. L-Serine hydro-lyase, EC 4.3.1.17
   2-aminoacrylic acid + H2O <-> L-serine  (intracellular)
   Genes: Desde_3294 or Desde_3295
   KEGG R00590

18. D-cysteine sulfide-lyase (deaminating; pyruvate-forming), EC 4.4.1.15
   H2O + D-cysteine zwitterion <-> H(+) + NH4(+) + pyruvate + hydrogen sulfide  (intracellular)
   Genes: Desde_0554
   KEGG R01874

19. L-Cysteine hydrogen-sulfide-lyase (deaminating; pyruvate-forming), EC 4.1.99.1, 4.4.1.1, 4.4.1.8
   H2O + L-cysteine zwitterion <-> H(+) + NH4(+) + pyruvate + hydrogen sulfide  (intracellular)
   Genes: Desde_3592
   KEGG R00782

20. L-Cystine L-Cysteine-lyase (deaminating), EC 4.4.1.1, 4.4.1.8
   H2O + L-cystine zwitterion <-> NH4(+) + pyruvate + 3-disulfanyl-L-alanine zwitterion  (intracellular)
   Genes: Desde_3592
   KEGG R02408

21. 3-sulfolactate bisulfite-lyase, EC 4.4.1.24
   pyruvate + HSO(3)(-) <-> 3-sulfonatolactate(2-)  (intracellular)
   Genes: Desde_3797 or Desde_3798
   KEGG R07633

22. O-acetyl-L-homoserine acetate-lyase (L-homocysteine forming), EC 2.5.1.49
   H(+) + thioredoxin + trioxidosulfanidosulfate(1-) + O-acetyl-L-homoserine zwitterion <-> homocysteine zwitterion + thioredoxin disulfide + acetate + HSO(3)(-)  (intracellular)
   Genes: Desde_1033
   KEGG R02026

23. S-Adenosyl-L-methionine:L-homocysteine S-methyltransferase, EC 2.1.1.-, 2.1.1.10
   H(+) + S-adenosyl-L-homocysteine + L-methionine zwitterion <-> homocysteine zwitterion + S-adenosyl-L-methionine  (intracellular)
   Genes: Desde_0573 or Desde_0707 or Desde_2049 or Desde_3331
   KEGG R00650

24. ATP:L-methionine S-adenosyltransferase, EC 2.5.1.6
   H2O + ATP + L-methionine zwitterion <-> diphosphate(3-) + S-adenosyl-L-methionine + phosphate  (intracellular)
   Genes: Desde_3342
   KEGG R00177

25. S-Adenosyl-L-methionine:DNA (cytosine-5-)-methyltransferase, EC 2.1.1.37
   H(+) + a DNA 5-methylcytosine + S-adenosyl-L-homocysteine <-> DNA-Cytosines + S-adenosyl-L-methionine  (intracellular)
   Genes: Desde_0539 or Desde_0545
   KEGG R04858

26. Trimethylaminoacetate:L-homosysteine S-methyltransferase, EC 2.1.1.5
   homocysteine zwitterion + betaine <-> N,N-dimethylglycine zwitterion + L-methionine zwitterion  (intracellular)
   Genes: Desde_0573 or Desde_0707 or Desde_2049 or Desde_3331
   KEGG R02821

27. 5-Methyltetrahydropteroyltri-L-glutamate:L-homocysteine S-methyltransferase, EC 2.1.1.14
   homocysteine zwitterion + 5-methyltetrahydropteroyltri-L-glutamate(4-) <-> tetrahydropteroyltri-L-glutamate(4-) + L-methionine zwitterion  (intracellular)
   Genes: Desde_0573 or Desde_0707 or Desde_2049 or Desde_3331
   KEGG R04405

28. L-cysteate:2-oxoglutarate aminotransferase, EC 2.6.1.1
   2-oxoglutarate + L-cysteate(1-) <-> 3-sulfonatopyruvate(2-) + L-glutamate  (intracellular)
   Genes: Desde_1844
   KEGG R02433

29. 3-sulfino-L-alanine:2-oxoglutarate aminotransferase, EC 2.6.1.-, 2.6.1.1
   2-oxoglutarate + 3-sulfino-L-alanine <-> 3-sulfinyl-pyruvate + L-glutamate  (intracellular)
   Genes: Desde_1844
   KEGG R02619

30. L-Cysteine:2-oxoglutarate aminotransferase, EC 2.6.1.1, 2.6.1.3
   2-oxoglutarate + L-cysteine zwitterion <-> 3-mercaptopyruvate + L-glutamate  (intracellular)
   Genes: Desde_1844
   KEGG R00895

31. L-cysteine:2-oxoglutarate aminotransferase, EC 2.6.1.1
   2-oxoglutarate + L-cysteine zwitterion <-> 3-mercaptopyruvate + glutamate(1-)  (intracellular)
   Genes: Desde_1844
   KEGG R00896

Subsystem: Cysteine and methionine metabolism